AGORA2 Helicobacter pylori ELS37: Drug metabolism
Organism: Helicobacter pylori ELS37
4 reactions and 1 gene.
Reactions are grouped by the subsystem they have in other AGORA2 strains.

reaction | equation | compartment | EC | gene rule | PMID
Chloramphenicol Microbiota nitroreduction | Chloramphenicol + proton + Nicotinamide adenine dinucleotide phosphate - reduced ⇌ Water + Nicotinamide adenine dinucleotide phosphate + Nitrosochloramphenicol | cytoplasm | - | 1055527.3.671.peg | -
Cytochrome Cbb3 oxidase (Ubiquinol), periplasmatic | 4 proton [cytoplasm] + 0.5 O2 [cytoplasm] + Ubiquinol-8 [cytoplasm] → Water [cytoplasm] + 4 proton [periplasm] + Ubiquinone-8 [cytoplasm] | several | - | - | -
Clonazepam Microbiota nitroreduction | Clonazepam + 3 proton + 3 Nicotinamide adenine dinucleotide phosphate - reduced ⇌ 7-Aminoclonazepam + 2 Water + 3 Nicotinamide adenine dinucleotide phosphate | cytoplasm | - | 1055527.3.671.peg | -
Nitrazepam Microbiota nitroreduction | 3 proton + 3 Nicotinamide adenine dinucleotide phosphate - reduced + Nitrazepam, Benzalin, Neozepam ⇌ 7-Amino Nitrozepam + 2 Water + 3 Nicotinamide adenine dinucleotide phosphate | cytoplasm | - | 1055527.3.671.peg | -